Propanoate metabolism in Lactobacillus taiwanensis
Subsystem of Lactobacillus taiwanensis strain 107q (Tjmoutinho/Lactobacillus), a genome-scale metabolic model of Lactobacillus taiwanensis. It holds 6 reactions and 9 genes.
The model file names no subsystems; reactions are grouped by the subsystem or pathway that their identifiers have in BiGG, VMH, KEGG or MetaCyc, so a group may be only a fragment of its pathway.

reaction | equation | compartment | EC | gene rule | PMID
rxn00678_c: (S)-2-Methyl-3-oxopropanoyl-CoA:pyruvate carboxyltransferase | Pyruvate + D-methylmalonyl-CoA <-> Oxaloacetate + Propionyl-CoA | cytosol | 2.1.3.1 | 508451_._22_._peg_._2192 | -
rxn00258_c: Malonyl-CoA:pyruvate carboxytransferase | Pyruvate + Malonyl-CoA <-> Acetyl-CoA + Oxaloacetate | cytosol | 2.1.3.1 | 508451_._22_._peg_._2192 | -
rxn00670_c: propanoyl-CoA:phosphate propanoyltransferase | Phosphate + Propionyl-CoA <-> CoA + Propionyl phosphate | cytosol | 2.3.1.-, 2.3.1.222, 2.3.1.8 | 508451_._22_._peg_._923 | -
rxn00985_c: ATP:propanoate phosphotransferase | ATP + Propionate <-> ADP + Propionyl phosphate | cytosol | 2.7.2.1, 2.7.2.15 | 508451_._22_._peg_._2007 or 508451_._22_._peg_._895 | -
rxn00532_c: 3-oxopropanoate:NADP+ oxidoreductase (CoA-malonylating) | NADP + CoA + 3-Oxopropanoate <-> NADPH + H+ + Malonyl-CoA | cytosol | 1.2.1.-, 1.2.1.18, 1.2.1.75 | 508451_._22_._peg_._1320 | -
rxn00741_c: 2-Hydroxybutyrate:NAD+ oxidoreductase | NAD + 2-Hydroxybutyrate <-> NADH + H+ + 2-Oxobutyrate | cytosol | 1.1.1.27 | 508451_._22_._peg_._1817 or 508451_._22_._peg_._2054 or 508451_._22_._peg_._48 or 508451_._22_._peg_._559 | -

Genes: 508451_._22_._peg_._2192, 508451_._22_._peg_._1320, 508451_._22_._peg_._923, 508451_._22_._peg_._2007, 508451_._22_._peg_._895, 508451_._22_._peg_._1817, 508451_._22_._peg_._2054, 508451_._22_._peg_._48, 508451_._22_._peg_._559